Peptidoglycan biosynthesis in Zymomonas mobilis subsp. mobilis ATCC 29191
Subsystem of Path2Models BMID000000142373, a genome-scale metabolic model of Zymomonas mobilis subsp. mobilis ATCC 29191. It holds 14 reactions and 10 genes.
The model assigns no subsystems; reactions are grouped by the KEGG pathway of their KEGG reaction, so a group may be only a fragment of its pathway. Arrows are two-way because the pipeline did not curate directions.

1. UDP-N-acetylmuramoyl-L-alanyl-D-glutamyl-meso-2,6-diaminoheptanedioate:D-alanyl-D-alanine ligase(ADP-forming) (MNXR5251_i), EC 6.3.2.10, 6.3.2.15
   H(+) + UDP-N-acetylmuramoyl-L-alanyl-D-glutamyl-6-carboxy-L-lysyl-D-alanyl-D-alanine + ADP + phosphate ⇌ UDP-N-acetylmuramoyl-L-alanyl-D-gamma-glutamyl-meso-2,6-diaminoheptanedioate(4-) + ATP + D-alanyl-D-alanine  (intracellular)
   Genes: ZZ6_0465

2. D-alanine:D-alanine ligase (ADP-forming) (MNXR614_i), EC 6.3.2.4
   H(+) + D-alanyl-D-alanine + ADP + phosphate ⇌ 2 D-alanine zwitterion + ATP  (intracellular)
   Genes: ZZ6_0458

3. UDP-N-acetylmuramoyl-L-alanyl-D-glutamyl-L-lysine:alanyl-D-alanine ligase (ADP-forming) (MNXR56012_i), EC 6.3.2.10
   H(+) + ADP + UDP-N-acetyl-alpha-D-muramoyl-L-alanyl-gamma-D-glutamyl-L-lysyl-D-alanyl-D-alanine + phosphate ⇌ ATP + D-alanyl-D-alanine + UDP-N-acetylmuramoyl-L-alanyl-D-gamma-glutamyl-L-lysine(3-)  (intracellular)
   Genes: ZZ6_0465

4. UDP-N-acetylmuramoyl-L-alanyl-D-glutamate:(L)-meso-2,6-diaminoheptanedioate gamma-ligase (ADP-forming) (MNXR5186_i), EC 6.3.2.13
   H(+) + UDP-N-acetylmuramoyl-L-alanyl-D-gamma-glutamyl-meso-2,6-diaminoheptanedioate(4-) + ADP + phosphate ⇌ ATP + meso-2,6-diaminopimelic acid dizwitterion + UDP-N-acetylmuramoyl-L-alanyl-D-glutamate(4-)  (intracellular)
   Genes: ZZ6_0466

5. UDP-N-acetylmuramoyl-L-alanine:D-glutamate ligase(ADP-forming) (MNXR5205_i), EC 6.3.2.9
   H(+) + ADP + phosphate + UDP-N-acetylmuramoyl-L-alanyl-D-glutamate(4-) ⇌ UDP-N-acetylmuramoyl-L-alaninate(3-) + ATP + D-glutamate  (intracellular)
   Genes: ZZ6_0463

6. UDP-N-acetylmuramate:L-alanine ligase (ADP-forming) (MNXR55986_i), EC 6.3.2.8
   H(+) + UDP-N-acetylmuramoyl-L-alaninate(3-) + ADP + phosphate ⇌ ATP + L-alanine zwitterion + UDP-N-acetyl-alpha-D-muramate  (intracellular)
   Genes: ZZ6_0460

7. UDP-N-acetylmuramate:NADP+ oxidoreductase (MNXR56251_i), EC 1.1.1.158
   H(+) + NADH(2-) + UDP-N-acetyl-3-O-(1-carboxylatovinyl)-alpha-D-glucosamine ⇌ UDP-N-acetyl-alpha-D-muramate + NAD(+)  (intracellular)
   Genes: ZZ6_0459

8. UDP-N-acetylmuramate:NADP+ oxidoreductase (MNXR55988_i), EC 1.1.1.158
   H(+) + UDP-N-acetyl-3-O-(1-carboxylatovinyl)-alpha-D-glucosamine + NADPH ⇌ NADP(+) + UDP-N-acetyl-alpha-D-muramate  (intracellular)
   Genes: ZZ6_0459

9. undecaprenyl-diphosphate phosphohydrolase (MNXR56541_i), EC 3.6.1.27
   H2O + Undecaprenyl diphosphate ⇌ H(+) + ditrans,octacis-undecaprenyl phosphate + phosphate  (intracellular)
   Genes: ZZ6_0211

10. UDPMurAc(oyl-L-Ala-D-gamma-Glu-L-Lys-D-Ala-D-Ala):undecaprenyl-phosphate phospho-N-acetylmuramoyl-pentapeptide-transferase (MNXR59903_i), EC 2.7.8.13
   undecaprenyldiphosphonato-N-acetylmuramoyl-L-alanyl-D-gamma-glutamyl-L-lysyl-D-alanyl-D-alanine + UMP(2-) ⇌ UDP-N-acetyl-alpha-D-muramoyl-L-alanyl-gamma-D-glutamyl-L-lysyl-D-alanyl-D-alanine + ditrans,octacis-undecaprenyl phosphate  (intracellular)
   Genes: ZZ6_0464

11. UDP-N-acetylmuramoyl-L-alanyl-gamma-D-glutamyl-meso-2,6-diaminopimeloyl-D-alanyl-D-alanine:undecaprenyl-phosphate phospho-N-acetylmuramoyl-pentapeptide-transferase (MNXR36199_i), EC 2.7.8.13
   UDP-N-acetylmuramoyl-L-alanyl-D-glutamyl-6-carboxy-L-lysyl-D-alanyl-D-alanine + ditrans,octacis-undecaprenyl phosphate ⇌ N-acetylmuramoyl-L-alanyl-D-glutamyl-meso-2,6-diaminopimelyl-D-alanyl-D-alanine-diphosphoundecaprenol + UMP(2-)  (intracellular)
   Genes: ZZ6_0464

12. UDP-N-acetyl-D-glucosamine:undecaprenyl-diphospho-N-acetylmuramoyl-L-alanyl-gamma-D-glutamyl-meso-2,6-diaminopimeloyl-D-alanyl-D-alanine 4-beta-N-acetylglucosaminlytransferase (MNXR55985_i), EC 2.4.1.227
   H(+) + N-acetylmuramoyl-L-alanyl-D-glutamyl-meso-2,6-diaminopimelyl-D-alanyl-D-alanine-diphosphoundecaprenyl-N-acetylglucosamine + UDP ⇌ N-acetylmuramoyl-L-alanyl-D-glutamyl-meso-2,6-diaminopimelyl-D-alanyl-D-alanine-diphosphoundecaprenol + UDP-N-acetyl-alpha-D-glucosamine(2-)  (intracellular)
   Genes: ZZ6_0461

13. Phosphoenolpyruvate:UDP-N-acetyl-D-glucosamine 1-carboxyvinyl-transferase (MNXR55980_i), EC 2.5.1.7
   UDP-N-acetyl-alpha-D-glucosamine(2-) + phosphoenolpyruvate ⇌ UDP-N-acetyl-3-O-(1-carboxylatovinyl)-alpha-D-glucosamine + phosphate  (intracellular)
   Genes: ZZ6_1393

14. UDP-N-acetyl-D-glucosamine:N-acetyl-alpha-D-muramyl(oyl-L-Ala-gamma-D-Glu-L-Lys-D-Ala-D-Ala)-diphosphoundecaprenol 4-beta-N-acetylglucosaminlytransferase (MNXR55984_i), EC 2.4.1.227
   H(+) + undecaprenyldiphosphonato-N-acetyl-(N-acetylglucosaminyl)muramoyl-L-alanyl-gamma-D-glutamyl-L-lysyl-D-alanyl-D-alanine + UDP ⇌ undecaprenyldiphosphonato-N-acetylmuramoyl-L-alanyl-D-gamma-glutamyl-L-lysyl-D-alanyl-D-alanine + UDP-N-acetyl-alpha-D-glucosamine(2-)  (intracellular)
   Genes: ZZ6_0461